Amino sugar and nucleotide sugar metabolism in Mycobacterium vanbaalenii (strain DSM 7251 / PYR-1)
Subsystem of Path2Models BMID000000141442, a genome-scale metabolic model of Mycobacterium vanbaalenii (strain DSM 7251 / PYR-1). It holds 28 reactions and 43 genes.
The model assigns no subsystems; reactions are grouped by the KEGG pathway of their KEGG reaction, so a group may be only a fragment of its pathway. Arrows are two-way because the pipeline did not curate directions.

1. UDP-6-sulfo-6-deoxyglucose sulfohydrolase (MNXR56706_i), EC 3.13.1.1
   H2O + UDP-alpha-D-6-sulfoquinovose <-> UDP-D-glucose(2-) + HSO(3)(-)  (intracellular)
   Genes: Mvan_5143

2. UTP:alpha-D-glucose-1-phosphate uridylyltransferase (MNXR37123_i), EC 2.7.7.9
   H(+) + diphosphate(3-) + UDP-D-glucose(2-) <-> H(+) + UTP (3-) + alpha-D-glucose 1-phosphate(2-)  (intracellular)
   Genes: Mvan_4833

3. alpha-D-Glucose 1-phosphate 1,6-phosphomutase (MNXR34277_i), EC 5.4.2.10, 5.4.2.2, 5.4.2.5, 5.4.2.6, 5.4.2.8
   alpha-D-glucose 6-phosphate(2-) <-> alpha-D-glucose 1-phosphate(2-)  (intracellular)
   Genes: Mvan_1950 or MetaCyc_GIWR_1616_MONOMER or MetaCyc_GIWR_1961_MONOMER

4. CTP:alpha-D-glucose-1-phosphate cytidylyltransferase (MNXR33817_i), EC 2.7.7.33
   H(+) + diphosphate(3-) + CDP-D-glucose(2-) <-> H(+) + CTP(3-) + alpha-D-glucose 1-phosphate(2-)  (intracellular)
   Genes: Mvan_0216 or MetaCyc_GIWR_219_MONOMER

5. ATP:alpha-D-glucose-1-phosphate adenylyltransferase (MNXR33815_i), EC 2.7.7.27
   H(+) + ATP + alpha-D-glucose 1-phosphate(2-) <-> diphosphate(3-) + ADP-D-glucose  (intracellular)
   Genes: Mvan_4503 or MetaCyc_GIWR_4543_MONOMER

6. GTP:alpha-D-mannose-1-phosphate guanylyltransferase (MNXR3412_i), EC 2.7.7.13
   H(+) + GTP + alpha-D-mannose 1-phosphate(2-) <-> diphosphate(3-) + GDP-alpha-D-mannose  (intracellular)
   Genes: Mvan_1729

7. GDP-D-mannose:NAD+ 6-oxidoreductase (MNXR6837_i), EC 1.1.1.132
   H2O + 2 NAD(+) + GDP-alpha-D-mannose <-> 3 H(+) + 2 NADH(2-) + GDP-D-mannuronate  (intracellular)
   Genes: Mvan_1699 or MetaCyc_GIWR_590_MONOMER or MetaCyc_GIWR_1708_MONOMER

8. UDP-glucose:NAD+ 6-oxidoreductase (MNXR24865_i), EC 1.1.1.22
   H2O + UDP-D-glucose(2-) + 2 NAD(+) <-> 3 H(+) + 2 NADH(2-) + UDP-alpha-D-glucuronate(3-)  (intracellular)
   Genes: Mvan_0598 or MetaCyc_GIWR_590_MONOMER or MetaCyc_GIWR_603_MONOMER

9. UDP-N-acetylmuramate:NADP+ oxidoreductase (MNXR56251_i), EC 1.1.1.158
   H(+) + NADH(2-) + UDP-N-acetyl-3-O-(1-carboxylatovinyl)-alpha-D-glucosamine <-> UDP-N-acetyl-alpha-D-muramate + NAD(+)  (intracellular)
   Genes: Mvan_0823

10. UDP-N-acetylmuramate:NADP+ oxidoreductase (MNXR55988_i), EC 1.1.1.158
   H(+) + UDP-N-acetyl-3-O-(1-carboxylatovinyl)-alpha-D-glucosamine + NADPH <-> NADP(+) + UDP-N-acetyl-alpha-D-muramate  (intracellular)
   Genes: Mvan_0823 or MetaCyc_GIWR_828_MONOMER

11. GDP:D-mannose-1-phosphate guanylyltransferase (MNXR55693_i), EC 2.7.7.22
   H(+) + GDP-alpha-D-mannose + phosphate <-> H(+) + GDP(2-) + alpha-D-mannose 1-phosphate(2-)  (intracellular)
   Genes: Mvan_1729

12. D-mannose 6-phosphate 1,6-phosphomutase (MNXR4351_i), EC 5.4.2.8
   alpha-D-mannose 1-phosphate(2-) <-> D-mannopyranose 6-phosphate(2-)  (intracellular)
   Genes: Mvan_1607 or Mvan_1737 or MetaCyc_GIWR_1746_MONOMER

13. D-mannose-6-phosphate aldose-ketose-isomerase (MNXR35641_i), EC 5.3.1.8
   beta-D-fructofuranose 6-phosphate(2-) <-> D-mannopyranose 6-phosphate(2-)  (intracellular)
   Genes: Mvan_1739 or MetaCyc_GIWR_1748_MONOMER

14. UTP:N-acetyl-alpha-D-glucosamine-1-phosphate uridylyltransferase (MNXR5200_i), EC 2.7.7.23
   H(+) + diphosphate(3-) + UDP-N-acetyl-alpha-D-glucosamine(2-) <-> H(+) + UTP (3-) + N-acetyl-alpha-D-glucosamine 1-phosphate(2-)  (intracellular)
   Genes: Mvan_4782 or MetaCyc_GIWR_4824_MONOMER

15. Acetyl-CoA:D-glucosamine-1-phosphate N-acetyltransferase (MNXR2417_i), EC 2.3.1.157
   H(+) + CoA + N-acetyl-alpha-D-glucosamine 1-phosphate(2-) <-> acetyl-CoA(4-) + alpha-D-glucosamine 1-phosphate(1-)  (intracellular)
   Genes: Mvan_4782 or MetaCyc_GIWR_4824_MONOMER

16. D-Glucosamine 1-phosphate 1,6-phosphomutase (MNXR4183_i), EC 5.4.2.10, 5.4.2.2
   alpha-D-glucosamine 1-phosphate(1-) <-> 2-ammonio-2-deoxy-D-glucopyranose 6-phosphate(1-)  (intracellular)
   Genes: Mvan_1472 or MetaCyc_GIWR_1481_MONOMER

17. L-glutamine:D-fructose-6-phosphate isomerase (deaminating) (MNXR37162_i), EC 2.6.1.16
   L-glutamine zwitterion + beta-D-fructofuranose 6-phosphate(2-) <-> 2-ammonio-2-deoxy-D-glucopyranose 6-phosphate(1-) + L-glutamate  (intracellular)
   Genes: Mvan_1480 or Mvan_4570 or MetaCyc_GIWR_1489_MONOMER

18. D-glucosamine-6-phosphate aminohydrolase (ketol isomerizing) (MNXR37125_i), EC 3.5.99.6
   H2O + 2-ammonio-2-deoxy-D-glucopyranose 6-phosphate(1-) <-> NH4(+) + beta-D-fructofuranose 6-phosphate(2-)  (intracellular)
   Genes: Mvan_4570 or Mvan_1480

19. alpha-D-Glucose 6-phosphate ketol-isomerase (MNXR35757_i), EC 5.3.1.9
   beta-D-fructofuranose 6-phosphate(2-) <-> alpha-D-glucose 6-phosphate(2-)  (intracellular)
   Genes: Mvan_4877 or MetaCyc_GIWR_4920_MONOMER

20. ATP:alpha-D-glucose 6-phosphotransferase (MNXR14890_i), EC 2.7.1.1, 2.7.1.2
   H(+) + alpha-D-glucose 6-phosphate(2-) + ADP <-> ATP + alpha-D-glucose  (intracellular)
   Genes: Mvan_1251 or Mvan_2462

21. Polyphosphate:D-glucose 6-phosphotransferase (MNXR14977_i), EC 2.7.1.63
   an oligophosphate + alpha-D-glucose <-> an oligophosphate + alpha-D-glucose 6-phosphate(2-)  (intracellular)
   Genes: Mvan_2462 or Mvan_1251

22. ATP:D-fructose 6-phosphotransferase (MNXR35952_i), EC 2.7.1.1, 2.7.1.4
   H(+) + ADP + beta-D-fructofuranose 6-phosphate(2-) <-> beta-D-fructofuranose + ATP  (intracellular)
   Genes: Mvan_4916

23. UDP-glucose:alpha-D-galactose-1-phosphate uridylyltransferase (MNXR56013_i), EC 2.7.7.12
   alpha-D-galactose 1-phosphate(2-) + UDP-D-glucose(2-) <-> alpha-D-glucose 1-phosphate(2-) + UDP-alpha-D-galactose  (intracellular)

24. UDP-glucose 4-epimerase (MNXR55998_i), EC 5.1.3.2
   UDP-D-glucose(2-) <-> UDP-alpha-D-galactose  (intracellular)
   Genes: Mvan_0840 or Mvan_0882 or Mvan_5389 or MetaCyc_GIWR_5438_MONOMER

25. Phosphoenolpyruvate:UDP-N-acetyl-D-glucosamine 1-carboxyvinyl-transferase (MNXR55980_i), EC 2.5.1.7
   UDP-N-acetyl-alpha-D-glucosamine(2-) + phosphoenolpyruvate <-> UDP-N-acetyl-3-O-(1-carboxylatovinyl)-alpha-D-glucosamine + phosphate  (intracellular)
   Genes: Mvan_4324 or MetaCyc_GIWR_4363_MONOMER

26. chitobiose N-acetylglucosaminohydrolase (MNXR5635_i), EC 3.2.1.52
   N,N'-diacetylchitobiose + H2O <-> 2 N-acetyl-D-glucosamine  (intracellular)
   Genes: Mvan_0256 or MetaCyc_GIWR_259_MONOMER

27. D-Mannitol:NAD+ 2-oxidoreductase (MNXR35573_i), EC 3.2.1.14
   H2O + chitin <-> N-acetyl-D-glucosamine + chitin  (intracellular)
   Genes: Mvan_3505

28. [1,4-(N-Acetyl-beta-D-glucosaminyl)]n glycanohydrolase (MNXR35709_i), EC 3.2.1.14
   H2O + chitin <-> N-acetyl-D-glucosaminide + chitin  (intracellular)
   Genes: Mvan_3505